A KEGG organism pathway
Organism: Actinoplanes sp. N902-109 (Prokaryotes > Bacteria > Actinomycetota > Actinoplanes)
Projected from a reference pathway through KEGG orthologs, so not all of it need apply to this organism.

## Reactions
* dTDP-glucose => dTDP-4-oxo-6-deoxy-D-glucose. dTDP-glucose <=> dTDP-4-oxo-6-deoxy-D-glucose + H2O (R06513, EC 4.2.1.46). Catalysed by dTDP-glucose 4,6-dehydratase: acbB (L083_3137), L083_3188, L083_5067, L083_8119.
* (S)-4-Hydroxymandelate => 4-Hydroxyphenylglyoxylate. (S)-4-Hydroxymandelate + Oxygen <=> 4-Hydroxyphenylglyoxylate + Hydrogen peroxide (R06633, EC 1.1.3.46). Catalysed by 4-hydroxymandelate oxidase: L083_5468, L083_7109.

## Compounds on the reference map, across all species
L-Tyrosine; Malonyl-CoA; dTDP-glucose; 3-(4-Hydroxyphenyl)pyruvate; (S)-4-Hydroxymandelate; 4-Hydroxyphenylglyoxylate; dTDP-3,4-dioxo-2,6-dideoxy-D-glucose; Vancomycin; dTDP-4-oxo-6-deoxy-D-glucose; Chloroeremomycin; 3,5-Dihydroxy-phenylglycine; dTDP-3-amino-2,3,6-trideoxy-4-keto-D-glucose; dTDP-3-amino-2,3,6-trideoxy-C-methyl-D-erythro-hexopyranos-4-ulose; dTDP-L-4-oxovancosamine; dTDP-L-epivancosamine; dTDP-L-vancosamine; L-4-Hydroxyphenylglycine; 3,5-Dihydroxyphenylacetyl-CoA; 3,5-Dihydroxyphenylglyoxylate

Name of this pathway: Biosynthesis of vancomycin group antibiotics - Actinoplanes sp. N902-109
KEGG pathway actn01055
Class: Metabolism > Metabolism of terpenoids and polyketides

## Related pathways
* Phenylalanine, tyrosine and tryptophan biosynthesis; Amino sugar and nucleotide sugar metabolism; Pyruvate metabolism
